Porphyrin and chlorophyll metabolism in Citrobacter freundii UCI 32
Subsystem of Citrobacter_freundii_UCI_32_SEED_model (linsalrob/Genotype-Phenotype-Modeling), a genome-scale metabolic model of Citrobacter freundii UCI 32. It holds 47 reactions and 38 genes.
The model file names no subsystems; reactions are grouped by the subsystem or pathway that their identifiers have in BiGG, VMH, KEGG or MetaCyc, so a group may be only a fragment of its pathway.

- NADP + Precorrin 6B <=> Precorrin 6A + H+ + NADPH in the cytosol_0. precorrin-6Y:NADP+ oxidoreductase (EC 1.3.1.54), encoded by kb|g.212103.CDS.1958.
- 2 H+ + Siroheme <=> Sirohydrochlorin + Fe2+ in the cytosol_0. S-Adenosyl-L-methionine:uroporphyrin-III C-methyltransferase (EC 4.99.1.4), encoded by kb|g.212103.CDS.3931.
- 2 H+ + Co2+ + Sirohydrochlorin <=> Cobalt-precorrin 2 in the cytosol_0. sirohydrochlorin cobalt-lyase (EC 4.99.1.3), encoded by kb|g.212103.CDS.2520.
- NAD + Precorrin 2 <=> H+ + NADH + Sirohydrochlorin in the cytosol_0. S-Adenosyl-L-methionine:uroporphyrin-III C-methyltransferase (EC 1.3.1.76), encoded by (kb|g.212103.CDS.3931 or kb|g.212103.CDS.1323) or kb|g.212103.CDS.3931.
- 4 H+ + 4 Fe2+ + O2 <=> 4 fe3 + 2 H2O in the cytosol_0. Fe(II):oxygen oxidoreductase (EC 1.16.3.1), encoded by kb|g.212103.CDS.1745.
- Fe2+ + Protoporphyrin <=> Heme + 2 H+ in the cytosol_0. Protoporphyrin ferro-lyase (EC 4.99.1.1), encoded by kb|g.212103.CDS.1544.
- Heme + H2O + Farnesyldiphosphate <=> PPi + hemeO in the cytosol_0. Heme O synthase (EC 2.5.1.-), encoded by kb|g.212103.CDS.457.
- H+ + 2 Cbl + NAD <=> 2 Vitamin B12r + NADH in the cytosol_0. NADH:cob(II)alamin oxidoreductase (EC 1.16.1.4), encoded by kb|g.212103.CDS.2398.
- Dimethylbenzimidazole + Nicotinate ribonucleotide <=> H+ + Niacin + alpha-Ribazole 5'-phosphate in the cytosol_0. Nicotinate-nucleotide:dimethylbenzimidazole (EC 2.4.2.21), encoded by kb|g.212103.CDS.2198.
- H2O + alpha-Ribazole 5'-phosphate => H+ + alpha-Ribazole + Phosphate in the cytosol_0. alpha-ribazole 5-phosphate phosphatase (EC 3.1.3.73), encoded by kb|g.212103.CDS.1749.
- Adenosylcobinamide-GDP + alpha-Ribazole <=> GMP + Calomide in the cytosol_0. Adenosylcobalamin 5'-phosphate synthase (EC 2.7.8.26), encoded by kb|g.212103.CDS.2187.
- ATP + Cbl <=> Triphosphate + Calomide in the cytosol_0. cob(I)alamin adenosyltransferase (EC 2.5.1.17), encoded by (kb|g.212103.CDS.2602 or kb|g.212103.CDS.1130) or (kb|g.212103.CDS.2501 or kb|g.212103.CDS.3561).
- ATP + Cobinamide <=> Adenosyl cobinamide + Triphosphate in the cytosol_0. ATP:cobinamide Cobeta-adenosyltransferase (EC 2.5.1.17), encoded by (kb|g.212103.CDS.2602 or kb|g.212103.CDS.1130) or (kb|g.212103.CDS.2501 or kb|g.212103.CDS.3561).
- ATP + Cob(I)yrinate diamide <=> Adenosyl cobyrinate diamide + Triphosphate in the cytosol_0. ATP:cob(I)yrinic acid-a,c-diamide Cobeta-adenosyltransferase (EC 2.5.1.17), encoded by (kb|g.212103.CDS.2602 or kb|g.212103.CDS.1130) or (kb|g.212103.CDS.2501 or kb|g.212103.CDS.3561).
- 4 ATP + 4 H2O + Adenosyl cobyrinate diamide + 4 L-Glutamine <=> 4 H+ + Adenosylcobyric acid + 4 Phosphate + 4 L-Glutamate + 4 ADP in the cytosol_0. adenosylcobyric acid synthase (glutamine-hydrolysing) (EC 6.3.5.10), encoded by kb|g.212103.CDS.2868.
- 2 ATP + 2 H2O + 2 L-Glutamine + Cobyrinate <=> 2 H+ + 2 Phosphate + Cob(II)yrinate diamide + 2 L-Glutamate + 2 ADP in the cytosol_0. rxn06979 (EC 6.3.1.-), encoded by kb|g.212103.CDS.2894.
- H+ + ATP + tRNA-Glu + L-Glutamate => AMP + L-Glutamyl-tRNA-Glu + PPi in the cytosol_0. L-Glutamate:tRNA(Glu) ligase (AMP-forming) (EC 6.1.1.24), encoded by kb|g.212103.CDS.3196.
- H+ + L-Glutamyl-tRNA-Glu + NADPH <=> NADP + tRNA-Glu + L-Glutamate1-semialdehyde in the cytosol_0. L-glutamate-semialdehyde: NADP+ (EC 1.2.1.70), encoded by kb|g.212103.CDS.2204.
- 5-Aminolevulinate <=> L-Glutamate1-semialdehyde in the cytosol_0. (S)-4-Amino-5-oxopentanoate 4,5-aminomutase (EC 5.4.3.8), encoded by kb|g.212103.CDS.123.
- ATP + Adenosylcobyric acid + 1-Aminopropan-2-ol <=> H+ + Phosphate + Adenosyl cobinamide + ADP in the cytosol_0. adenosylcobyric acid:(R)-1-aminopropan-2-ol ligase (ADP-forming) (EC 6.3.1.10), encoded by kb|g.212103.CDS.2768.
- Adenosyl cobinamide + GTP <=> H+ + Adenosyl cobinamide phosphate + GDP in the cytosol_0. rxn04413 (EC 2.7.1.156), encoded by kb|g.212103.CDS.2582.
- ATP + Adenosylcobyric acid + (R)-1-Aminopropan-2-yl phosphate <=> 2 H+ + Phosphate + Adenosyl cobinamide phosphate + ADP in the cytosol_0. adenosylcobyric acid:(R)-1-aminopropan-2-yl phosphate ligase (EC 6.3.1.10), encoded by kb|g.212103.CDS.2768.
- H+ + Adenosyl cobinamide phosphate + GTP <=> Adenosylcobinamide-GDP + PPi in the cytosol_0. Adenosyl cobinamide phosphate guanyltransferase (EC 2.7.7.62), encoded by kb|g.212103.CDS.2582.
- ATP + Adenosyl cobinamide <=> H+ + Adenosyl cobinamide phosphate + ADP in the cytosol_0. Adenosyl cobinamide kinase (EC 2.7.1.156), encoded by kb|g.212103.CDS.2582.
- 2 5-Aminolevulinate => H+ + 2 H2O + Porphobilinogen in the cytosol_0. 5-Aminolevulinate hydro-lyase(adding 5-aminolevulinate and (EC 4.2.1.24), encoded by kb|g.212103.CDS.150.
- H2O + 4 Porphobilinogen => 4 NH3 + Hydroxymethylbilane in the cytosol_0. Porphobilinogen ammonia-lyase (polymerizing) (EC 4.3.1.8), encoded by kb|g.212103.CDS.3914.
- Hydroxymethylbilane <=> UroporphyrinogenIII + H2O in the cytosol_0. Hydroxymethylbilane hydro-lyase(cyclizing) (EC 4.2.1.75), encoded by kb|g.212103.CDS.4014.
- UroporphyrinogenIII + 2 S-Adenosyl-L-methionine <=> 2 H+ + 2 S-Adenosyl-homocysteine + Precorrin 2 in the cytosol_0. S-Adenosyl-L-methionine:uroporphyrin-III C-methyltransferase (EC 2.1.1.107), encoded by kb|g.212103.CDS.3931 or kb|g.212103.CDS.1323.
- H+ + Precorrin 2 + S-Adenosyl-L-methionine <=> S-Adenosyl-homocysteine + Precorrin 3A in the cytosol_0. S-Adenosyl-L-methionine:precorrin-4 C20-methyltransferase (EC 2.1.1.130), encoded by kb|g.212103.CDS.2640.
- Cobalt-precorrin 7 + S-Adenosyl-L-methionine <=> S-Adenosyl-homocysteine + CO2 + Cobalt-precorrin 8 in the cytosol_0. rxn07589 (EC 2.1.1.196), encoded by kb|g.212103.CDS.2613.
- Cobalt-precorrin 5B + S-Adenosyl-L-methionine <=> Cobalt-precorrin 6 + H+ + S-Adenosyl-homocysteine in the cytosol_0. rxn07587 (EC 2.1.1.195), encoded by kb|g.212103.CDS.2010.
- Precorrin 6B + 2 S-Adenosyl-L-methionine <=> 2 H+ + Precorrin 8 + 2 S-Adenosyl-homocysteine + CO2 in the cytosol_0. S-Adenosyl-L-methionine:1-precorrin-6Y C5,15-methyltransferase (EC 2.1.1.132), encoded by kb|g.212103.CDS.2372 or kb|g.212103.CDS.2613.
- Precorrin 4 + S-Adenosyl-L-methionine <=> H+ + S-Adenosyl-homocysteine + Precorrin 5 in the cytosol_0. S-adenosyl-L-methionine:precorrin-4 C11 methyltransferase (EC 2.1.1.133), encoded by kb|g.212103.CDS.2533.
- Cobalt-precorrin 6B + S-Adenosyl-L-methionine <=> Cobalt-precorrin 7 + H+ + S-Adenosyl-homocysteine in the cytosol_0. rxn07588 (EC 2.1.1.-, 2.1.1.132), encoded by kb|g.212103.CDS.2372.
- Cobalt-precorrin 4 + S-Adenosyl-L-methionine <=> S-Adenosyl-homocysteine + Cobalt-precorrin 5 in the cytosol_0. cobalt-precorrin-4 methyltransferase (EC 2.1.1.133), encoded by kb|g.212103.CDS.2533.
- Precorrin 3B + S-Adenosyl-L-methionine <=> 2 H+ + Precorrin 4 + S-Adenosyl-homocysteine in the cytosol_0. S-Adenosyl-L-methionine:precorrin-3B C17-methyltransferase (EC 2.1.1.131), encoded by kb|g.212103.CDS.2681.
- Cobalt-precorrin 3 + S-Adenosyl-L-methionine <=> H+ + S-Adenosyl-homocysteine + Cobalt-precorrin 4 in the cytosol_0. precorrin-3B C17-methyltransferase (EC 2.1.1.131), encoded by kb|g.212103.CDS.2681.
- H2O + Cobalt-precorrin 5 <=> Cobalt-precorrin 5B + H+ + Acetaldehyde in the cytosol_0. rxn07586 (EC 3.7.1.12), encoded by kb|g.212103.CDS.2799.
- H+ + Precorrin 8 <=> Hydrogenobyrinate in the cytosol_0. Precorrin 8X 11,12-methylmutase (EC 5.4.1.2), encoded by kb|g.212103.CDS.2048.
- Cobalt-precorrin 6 + H+ + NADPH <=> NADP + Cobalt-precorrin 6B in the cytosol_0. precorrin-6A reductase (EC 1.3.1.54), encoded by kb|g.212103.CDS.1958.
- Cobalt-precorrin 8 <=> Cobyrinate in the cytosol_0. precorrin-8X methylmutase (EC 5.4.1.2), encoded by kb|g.212103.CDS.2048.
- UroporphyrinogenIII + 4 H+ <=> CoproporphyrinogenIII + 4 CO2 in the cytosol_0. Uroporphyrinogen-III carboxy-lyase (EC 4.1.1.37), encoded by kb|g.212103.CDS.4056.
- CoproporphyrinogenIII + 2 S-Adenosyl-L-methionine <=> 2 5'-Deoxyadenosine + 2 L-Methionine + 2 CO2 + ProtoporphyrinogenIX in the cytosol_0. coproporphyrinogen-III:S-adenosyl-L-methionine (EC 1.3.99.22), encoded by kb|g.212103.CDS.4125.
- 2 H+ + CoproporphyrinogenIII + O2 <=> 2 H2O + 2 CO2 + ProtoporphyrinogenIX in the cytosol_0. Coproporphyrinogen:oxygen oxidoreductase(decarboxylating) (EC 1.3.3.3), encoded by kb|g.212103.CDS.3210.
- 4 H+ + UroporphyrinogenI <=> CoproporphyrinogenI + 4 CO2 in the cytosol_0. Uroporphyrinogen I carboxy-lyase (EC 4.1.1.37), encoded by kb|g.212103.CDS.4056.
- L-Threonine => L-Threonine phosphate in the cytosol_0. rxn04386 (EC 2.7.1.-, 2.7.1.177), encoded by kb|g.212103.CDS.2898.
- H+ + L-Threonine phosphate => CO2 + (R)-1-Aminopropan-2-yl phosphate in the cytosol_0. L-threonine-O-3-phosphate carboxy-lyase (EC 4.1.1.81), encoded by kb|g.212103.CDS.1643.